Path2Models BMID000000141444: Pentose and glucuronate interconversions
Organism: Bacteroides fragilis (strain ATCC 25285 / NCTC 9343)
9 reactions and 10 genes.
The model assigns no subsystems; reactions are grouped by the KEGG pathway of their KEGG reaction, so a group may be only a fragment of its pathway. Arrows are two-way because the pipeline did not curate directions.

- D-xylulose 5-phosphate(2-) <-> D-ribulose 5-phosphate(2-) in the intracellular. D-Ribulose-5-phosphate 3-epimerase (EC 5.1.3.1), encoded by BF3672.
- H(+) + D-xylulose 5-phosphate(2-) + ADP <-> ATP + D-Xylulose in the intracellular. ATP:D-xylulose 5-phosphotransferase (EC 2.7.1.17), encoded by BF2355.
- D-xylose <-> D-Xylulose in the intracellular. D-xylose aldose-ketose-isomerase (EC 5.3.1.5), encoded by BF2356.
- H2O + UDP-D-glucose(2-) + 2 NAD(+) <-> 3 H(+) + 2 NADH(2-) + UDP-alpha-D-glucuronate(3-) in the intracellular. UDP-glucose:NAD+ 6-oxidoreductase (EC 1.1.1.22), encoded by BF1554 or BF1904 or BF2386.
- D-glucopyranuronate <-> D-fructuronate in the intracellular. D-glucuronate aldose-ketose-isomerase (EC 5.3.1.12), encoded by BF2382.
- H2O + 2-dehydro-3-deoxy-D-gluconate <-> D-mannonate in the intracellular. D-mannonate hydro-lyase (EC 4.2.1.8), encoded by BF0142.
- D-Tagaturonate <-> alpha-D-galacturonate in the intracellular. D-Galacturonate aldose-ketose-isomerase (EC 5.3.1.12), encoded by BF2382.
- 5-dehydro-4-deoxy-D-glucuronate <-> 3-deoxy-D-glycero-hexo-2,5-diulosonate in the intracellular. 5-Dehydro-4-deoxy-D-glucuronate ketol-isomerase (EC 5.3.1.17), encoded by BF0082.
- ATP + L-Xylulose <-> ADP + L-Xylulose 1-phosphate in the intracellular. ATP:L-xylulose 1-phosphotransferase (EC 2.7.1.5), encoded by BF0214.